KBase model GCF_000738435.1: Reactions with no subsystem (part 2 of 2)
Organism: Planktomarina temperata RCA23
211 reactions and 190 genes.

- Malonyl-acyl-carrierprotein- + 6-methyl-octanoyl-ACP => CO2 + ACP + 8-methyl-3-oxo-decanoyl-ACP in the cytosol. 6-methyl-octanoyl-ACP:malonyl-[acyl-carrier-protein] C-acyltransferase (decarboxylating) (EC 2.3.1.0), encoded by RCA23_RS08555 and RCA23_RS09230.
- NADPH + H+ + 8-methyl-3-oxo-decanoyl-ACP <=> NADP + 8-methyl-3-hydroxy-decanoyl-ACP in the cytosol. 8-methyl-3-oxo-decanoyl-ACP:NADP+ oxidoreductase (EC 1.1.1.0), encoded by RCA23_RS11170 and RCA23_RS05665 and RCA23_RS01365 and RCA23_RS09240 and RCA23_RS13270 and RCA23_RS11845.
- 8-methyl-3-hydroxy-decanoyl-ACP => H2O + 8-methyl-trans-dec-2-enoyl-ACP in the cytosol. 8-methyl-3-hydroxy-decanoyl-ACP hydro-lyase (EC 4.2.1.0), no gene assigned.
- NADH + H+ + 8-methyl-trans-dec-2-enoyl-ACP => NAD + 8-methyl-decanoyl-ACP in the cytosol. 8-methyl-trans-dec-2-enoyl-ACP:NAD+ oxidoreductase (A-specific) (EC 1.3.1.0), encoded by RCA23_RS10310 and RCA23_RS08765.
- Malonyl-acyl-carrierprotein- + 8-methyl-decanoyl-ACP => CO2 + ACP + 10-methyl-3-oxo-dodecanoyl-ACP in the cytosol. 8-methyl-decanoyl-ACP:malonyl-[acyl-carrier-protein] C-acyltransferase (decarboxylating) (EC 2.3.1.0), encoded by RCA23_RS09230 and RCA23_RS08555.
- NADPH + H+ + 10-methyl-3-oxo-dodecanoyl-ACP <=> NADP + 10-methyl-3-hydroxy-dodecanoyl-ACP in the cytosol. 10-methyl-3-oxo-dodecanoyl-ACP:NADP+ oxidoreductase (EC 1.1.1.0), encoded by RCA23_RS11170 and RCA23_RS05665 and RCA23_RS01365 and RCA23_RS09240 and RCA23_RS13270 and RCA23_RS11845.
- 10-methyl-3-hydroxy-dodecanoyl-ACP => H2O + 10-methyl-trans-dodec-2-enoyl-ACP in the cytosol. 10-methyl-3-hydroxy-dodecanoyl-ACP hydro-lyase (EC 4.2.1.0), no gene assigned.
- NADH + H+ + 10-methyl-trans-dodec-2-enoyl-ACP => NAD + 10-methyl-dodecanoyl-ACP in the cytosol. 10-methyl-trans-dodec-2-enoyl-ACP:NAD+ oxidoreductase (A-specific) (EC 1.3.1.0), encoded by RCA23_RS10310 and RCA23_RS08765.
- Malonyl-acyl-carrierprotein- + 10-methyl-dodecanoyl-ACP => CO2 + ACP + 12-methyl-3-oxo-tetra-decanoyl-ACP in the cytosol. 10-methyl-dodecanoyl-ACP:malonyl-[acyl-carrier-protein] C-acyltransferase (decarboxylating) (EC 2.3.1.0), encoded by RCA23_RS08555 and RCA23_RS09230.
- NADPH + H+ + 12-methyl-3-oxo-tetra-decanoyl-ACP <=> NADP + 12-methyl-3-hydroxy-tetra-decanoyl-ACP in the cytosol. 12-methyl-3-oxo-tetra-decanoyl-ACP:NADP+ oxidoreductase (EC 1.1.1.0), encoded by RCA23_RS11170 and RCA23_RS05665 and RCA23_RS01365 and RCA23_RS09240 and RCA23_RS13270 and RCA23_RS11845.
- 12-methyl-3-hydroxy-tetra-decanoyl-ACP => H2O + 12-methyl-trans-tetra-dec-2-enoyl-ACP in the cytosol. 12-methyl-3-hydroxy-tetra-decanoyl-ACP hydro-lyase (EC 4.2.1.0), no gene assigned.
- NADH + H+ + 12-methyl-trans-tetra-dec-2-enoyl-ACP => NAD + 12-methyl-tetra-decanoyl-ACP in the cytosol. 12-methyl-trans-tetra-dec-2-enoyl-ACP:NAD+ oxidoreductase (A-specific) (EC 1.3.1.0), encoded by RCA23_RS10310 and RCA23_RS08765.
- Malonyl-acyl-carrierprotein- + 12-methyl-tetra-decanoyl-ACP => CO2 + ACP + 14-methyl-3-oxo-hexa-decanoyl-ACP in the cytosol. 12-methyl-tetra-decanoyl-ACP:malonyl-[acyl-carrier-protein] C-acyltransferase (decarboxylating) (EC 2.3.1.0), encoded by RCA23_RS09230 and RCA23_RS08555.
- NADPH + H+ + 14-methyl-3-oxo-hexa-decanoyl-ACP <=> NADP + 14-methyl-3-hydroxy-hexa-decanoyl-ACP in the cytosol. 14-methyl-3-oxo-hexa-decanoyl-ACP:NADP+ oxidoreductase (EC 1.1.1.0), encoded by RCA23_RS11170 and RCA23_RS05665 and RCA23_RS01365 and RCA23_RS09240 and RCA23_RS13270 and RCA23_RS11845.
- 14-methyl-3-hydroxy-hexa-decanoyl-ACP => H2O + 14-methyl-trans-hexa-dec-2-enoyl-ACP in the cytosol. 14-methyl-3-hydroxy-hexa-decanoyl-ACP hydro-lyase (EC 4.2.1.0), no gene assigned.
- NADH + H+ + 14-methyl-trans-hexa-dec-2-enoyl-ACP => NAD + 14-methyl-hexa-decanoyl-ACP in the cytosol. 14-methyl-trans-hexa-dec-2-enoyl-ACP:NAD+ oxidoreductase (A-specific) (EC 1.3.1.0), encoded by RCA23_RS10310 and RCA23_RS08765.
- 24 UDP-N-acetylglucosamine + Anteisoheptadecanoyllipoteichoic acid (n=24), linked, unsubstituted <=> 24 UDP + Anteisoheptadecanoyllipoteichoic acid (n=24), linked, N-acetyl-D-glucosamine in the cytosol. anteisoheptadecanoyl-lipoteichoic acid synthesis (n=24), linked, N-acetylglucosamine substituted (EC 2.7.8.-), encoded by RCA23_RS03710.
- Citrate <=> Isocitrate in the cytosol. citrate hydroxymutase (EC 4.2.1.3), encoded by RCA23_RS09340.
- => DNA replication in the cytosol. DNA replication, encoded by RCA23_RS06585 and RCA23_RS12725 and RCA23_RS03205 and RCA23_RS14345 and RCA23_RS02740 and RCA23_RS10795 and RCA23_RS07820 and RCA23_RS09960 and RCA23_RS05240 and RCA23_RS11045 and RCA23_RS08585 and RCA23_RS14310 and RCA23_RS07715 and RCA23_RS08580 and RCA23_RS04690 and RCA23_RS00010 and RCA23_RS00005 and RCA23_RS00025 and RCA23_RS13260 and RCA23_RS14070.
- H2O + gly-asp-L <=> Glycine + L-Aspartate in the cytosol. aminopeptidase (EC 3.4.13.18), encoded by RCA23_RS01720 or RCA23_RS09075 or RCA23_RS05425 or RCA23_RS02435.
- H2O + Gly-Phe <=> Glycine + L-Phenylalanine in the cytosol. Gly-Phe aminopeptidase (EC 3.4.11.2), encoded by RCA23_RS01720 or RCA23_RS09075 or RCA23_RS05425 or RCA23_RS02435.
- H2O + L-alanylglycine <=> Glycine + L-Alanine in the cytosol. aminopeptidase (EC 3.4.13.18), encoded by RCA23_RS01720 or RCA23_RS09075 or RCA23_RS05425 or RCA23_RS02435.
- H2O + Gly-Tyr <=> Glycine + L-Tyrosine in the cytosol. Gly-Try aminopeptidase (EC 3.4.11.2), encoded by RCA23_RS01720 or RCA23_RS09075 or RCA23_RS05425 or RCA23_RS02435.
- H2O + Gly-Gln <=> Glycine + L-Glutamine in the cytosol. aminopeptidase (EC 3.4.13.18), encoded by RCA23_RS01720 or RCA23_RS09075 or RCA23_RS05425 or RCA23_RS02435.
- H2O + Gly-Cys <=> Glycine + L-Cysteine in the cytosol. Gly-Cys aminopeptidase (EC 3.4.11.2), encoded by RCA23_RS01720 or RCA23_RS09075 or RCA23_RS05425 or RCA23_RS02435.
- H2O + gly-glu-L <=> L-Glutamate + Glycine in the cytosol. methionyl aminopeptidase, encoded by RCA23_RS01720 or RCA23_RS09075 or RCA23_RS05425 or RCA23_RS02435.
- ATP + L-Glutamate + 10-Formyltetrahydrofolate => ADP + Phosphate + H+ + 10-Formyl-THF-L-glutamate in the cytosol. 10-Formyltetrahydrofolate:L-glutamate ligase (ADP-forming) (EC 6.3.2.12, 6.3.2.17), encoded by RCA23_RS01660.
- H2O + ala-L-glu-L <=> L-Glutamate + L-Alanine in the cytosol. methionyl aminopeptidase, encoded by RCA23_RS01720 or RCA23_RS09075 or RCA23_RS05425 or RCA23_RS02435.
- 2-Oxoglutarate + 4-Hydroxy-L-glutamate <=> L-Glutamate + 4-Hydroxy-2-oxoglutarate in the cytosol. 4-Hydroxy-L-glutamate:2-oxoglutarate aminotransferase (EC 2.6.1.23), encoded by RCA23_RS08815 and RCA23_RS01790 and RCA23_RS05880 and RCA23_RS14295 and RCA23_RS03425.
- L-Glutamate + H+ + L-3-Cyanoalanine => H2O + CO2 + gamma-Glutamyl-3-aminopropiononitrile in the cytosol. gamma-glutamyltranspeptidase family protein (EC 2.3.2.2), encoded by RCA23_RS00300.
- H2O + ala-L-Thr-L <=> L-Alanine + L-Threonine in the cytosol. methionyl aminopeptidase, encoded by RCA23_RS01720 or RCA23_RS09075 or RCA23_RS05425 or RCA23_RS02435.
- H2O + Ala-Gln <=> L-Alanine + L-Glutamine in the cytosol. aminopeptidase (EC 3.4.13.18), encoded by RCA23_RS01720 or RCA23_RS09075 or RCA23_RS05425 or RCA23_RS02435.
- H2O + ala-L-asp-L <=> L-Alanine + L-Aspartate in the cytosol. aminopeptidase (EC 3.4.13.18), encoded by RCA23_RS01720 or RCA23_RS09075 or RCA23_RS05425 or RCA23_RS02435.
- H2O + Ala-His <=> L-Alanine + L-Histidine in the cytosol. aminopeptidase (EC 3.4.13.18), encoded by RCA23_RS01720 or RCA23_RS09075 or RCA23_RS05425 or RCA23_RS02435.
- H2O + H+ + met-L-ala-L <=> L-Alanine + L-Methionine in the cytosol. methionyl aminopeptidase, encoded by RCA23_RS01720 or RCA23_RS09075 or RCA23_RS05425 or RCA23_RS02435.
- H2O + Gly-Met <=> Glycine + L-Methionine in the cytosol. aminopeptidase (EC 3.4.13.18), encoded by RCA23_RS01720 or RCA23_RS09075 or RCA23_RS05425 or RCA23_RS02435.
- H2O + Gly-Leu <=> Glycine + L-Leucine in the cytosol. Gly-Leu aminopeptidase (EC 3.4.11.2), encoded by RCA23_RS01720 or RCA23_RS09075 or RCA23_RS05425 or RCA23_RS02435.
- H2O + gly-asn-L <=> Glycine + L-Asparagine in the cytosol. methionyl aminopeptidase, encoded by RCA23_RS01720 or RCA23_RS09075 or RCA23_RS05425 or RCA23_RS02435.
- NAD + TTP <=> NADP + H+ + dTDP in the cytosol. NAD kinase (dTTP) (EC 2.7.1.23), encoded by RCA23_RS01000.
- 24 UDP-N-acetylglucosamine + Palmitoyllipoteichoic acid (n=24), linked, unsubstituted <=> 24 UDP + Palmitoyllipoteichoic acid (n=24), linked, N-acetyl-D-glucosamine in the cytosol. palmitoyl-lipoteichoic acid synthesis (n=24), linked, N-acetylglucosamine substituted (EC 2.7.8.-), encoded by RCA23_RS03710.
- H2O + gly-pro-L => Glycine + L-Proline in the cytosol. methionyl aminopeptidase, encoded by RCA23_RS01720 or RCA23_RS09075 or RCA23_RS05425 or RCA23_RS02435.
- O2 + 2 2-Methylbutyryl-CoA => 2 H2O + 2 Tiglyl-CoA in the cytosol. (S)-2-methylbutanoyl-CoA:oxygen 2,3-oxidoreductase (EC 1.3.99.2), encoded by RCA23_RS13075 or RCA23_RS02290.
- ATP + CoA + fa4 => PPi + AMP + fa4coa in the cytosol. FACOAL150(anteiso) (EC 6.2.1.3), encoded by RCA23_RS13340 and RCA23_RS06160 and RCA23_RS14455 and RCA23_RS01485 and RCA23_RS02660 and RCA23_RS13880 and RCA23_RS14600.
- 24 UDP-N-acetylglucosamine + Anteisopentadecanoyllipoteichoic acid (n=24), linked, unsubstituted <=> 24 UDP + Anteisopentadecanoyllipoteichoic acid (n=24), linked, N-acetyl-D-glucosamine in the cytosol. anteisopentadecanoyl-lipoteichoic acid synthesis (n=24), linked, N-acetylglucosamine substituted (EC 2.7.8.-), encoded by RCA23_RS03710.
- ATP + H2CO3 + AIR => ADP + Phosphate + H+ + 5'-Phosphoribosyl-4-carboxy-5-aminoimidazole in the cytosol. NCAIR synthetase and NCAIR mutase, encoded by RCA23_RS10585 and RCA23_RS10580.
- NADH + H+ + 14-methyl-trans-pentadec-2-enoyl-ACP => NAD + 14-methyl-pentadecanoyl-ACP in the cytosol. 14-methyl-trans-pentadec-2-enoyl-ACP:NAD+ oxidoreductase (A-specific) (EC 1.3.1.0), encoded by RCA23_RS10310 and RCA23_RS08765.
- Acetyl-CoA + Carboxybiotin-carboxyl-carrier protein => Malonyl-CoA + Holo-[carboxylase] in the cytosol. Acetyl-CoA:carbon-dioxide ligase (ADP-forming) (EC 6.4.1.2), encoded by RCA23_RS01665 and RCA23_RS03075.
- NADH + H+ + 10-methyl-trans-undec-2-enoyl-ACP => NAD + 10-methyl-undecanoyl-ACP in the cytosol. 10-methyl-trans-undec-2-enoyl-ACP:NAD+ oxidoreductase (A-specific) (EC 1.3.1.0), encoded by RCA23_RS10310 and RCA23_RS08765.
- Malonyl-acyl-carrierprotein- + 10-methyl-undecanoyl-ACP => CO2 + ACP + 12-methyl-3-oxo-tridecanoyl-ACP in the cytosol. 10-methyl-undecanoyl-ACP:malonyl-[acyl-carrier-protein] C-acyltransferase (decarboxylating) (EC 2.3.1.0), encoded by RCA23_RS09230 and RCA23_RS08555.
- NADPH + H+ + 12-methyl-3-oxo-tridecanoyl-ACP <=> NADP + 12-methyl-3-hydroxy-tridecanoyl-ACP in the cytosol. 12-methyl-3-oxo-tridecanoyl-ACP:NADP+ oxidoreductase (EC 1.1.1.0), encoded by RCA23_RS11170 and RCA23_RS05665 and RCA23_RS01365 and RCA23_RS09240 and RCA23_RS13270 and RCA23_RS11845.
- NADH + H+ + 6-methyl-trans-hept-2-enoyl-ACP => NAD + 6-methyl-heptanoyl-ACP in the cytosol. 6-methyl-trans-hept-2-enoyl-ACP:NAD+ oxidoreductase (A-specific) (EC 1.3.1.0), encoded by RCA23_RS10310 and RCA23_RS08765.
- Malonyl-acyl-carrierprotein- + 6-methyl-heptanoyl-ACP => CO2 + ACP + 8-methyl-3-oxo-nonanoyl-ACP in the cytosol. 6-methyl-heptanoyl-ACP:malonyl-[acyl-carrier-protein] C-acyltransferase (decarboxylating) (EC 2.3.1.0), encoded by RCA23_RS08555 and RCA23_RS09230.
- NADPH + H+ + 8-methyl-3-oxo-nonanoyl-ACP <=> NADP + 8-methyl-3-hydroxy-nonanoyl-ACP in the cytosol. 8-methyl-3-oxo-nonanoyl-ACP:NADP+ oxidoreductase (EC 1.1.1.0), encoded by RCA23_RS11170 and RCA23_RS05665 and RCA23_RS01365 and RCA23_RS09240 and RCA23_RS13270 and RCA23_RS11845.
- H+ + dATP + GMP <=> GDP + dADP in the cytosol. guanylate kinase (GMP:dATP), encoded by RCA23_RS08200.
- => RNA transcription in the cytosol. RNA transcription, encoded by RCA23_RS11040 and RCA23_RS13930 and RCA23_RS15640 and RCA23_RS13925 and RCA23_RS13105 and RCA23_RS15745 and RCA23_RS12235 and RCA23_RS14800 and RCA23_RS12120.
- O2 + 4 H+ + 4 Cytochrome c2+ <=> 2 H2O + 4 Cytochrome c3+ in the cytosol. Ferrocytochrome-c:oxygen oxidoreductase (EC 1.7.2.1, 1.9.3.1), encoded by RCA23_RS09945 or RCA23_RS01275 or RCA23_RS09925.
- H2O + NAD + Aminoacetaldehyde => NADH + Glycine + 2 H+ in the cytosol. aldehyde dehydrogenase (aminoacetaldehyde, NAD), encoded by RCA23_RS02475 and RCA23_RS13430 and RCA23_RS11525 and RCA23_RS14460 and RCA23_RS05675 and RCA23_RS00655 and RCA23_RS14750 and RCA23_RS13785 and RCA23_RS09510 and RCA23_RS12900 and RCA23_RS09665 and RCA23_RS04235 and RCA23_RS03805.
- H2O + Ala-Leu => L-Alanine + L-Leucine in the cytosol. aminopeptidase (EC 3.4.13.18), encoded by RCA23_RS01720 or RCA23_RS09075 or RCA23_RS05425 or RCA23_RS02435.
- ATP + CoA + fa12 => PPi + AMP + fa12coa in the cytosol. FACOAL170(anteiso) (EC 6.2.1.3), encoded by RCA23_RS13340 and RCA23_RS06160 and RCA23_RS14455 and RCA23_RS01485 and RCA23_RS02660 and RCA23_RS13880 and RCA23_RS14600.
- O2 + 2-Octaprenyl-6-methoxyphenol => H2O + 2-Octaprenyl-6-methoxy-1,4-benzoquinone in the cytosol. 2-octaprenyl-6-methoxyphenol hydroxylase, encoded by RCA23_RS01235.
- => Protein biosynthesis in the cytosol. Protein biosynthesis, encoded by RCA23_RS12115 and RCA23_RS12265 and RCA23_RS08260 and RCA23_RS12335 and RCA23_RS15835 and RCA23_RS07870 and RCA23_RS13280 and RCA23_RS12325 and RCA23_RS00870 and RCA23_RS12315 and RCA23_RS12260 and RCA23_RS09255 and RCA23_RS12310 and RCA23_RS08170 and RCA23_RS07600 and RCA23_RS15310 and RCA23_RS03130 and RCA23_RS12245 and RCA23_RS09250 and RCA23_RS13945 and RCA23_RS10750 and RCA23_RS08600 and RCA23_RS03175 and RCA23_RS01175 and RCA23_RS12305 and RCA23_RS12295 and RCA23_RS06655 and RCA23_RS07875 and RCA23_RS08810 and RCA23_RS09260 and RCA23_RS12230 and RCA23_RS14810 and RCA23_RS14880 and RCA23_RS13940 and RCA23_RS12280 and RCA23_RS09810 and RCA23_RS12240 and RCA23_RS12290 and RCA23_RS05005 and RCA23_RS12300 and RCA23_RS13295 and RCA23_RS00970 and RCA23_RS12285 and RCA23_RS09390 and RCA23_RS14250 and RCA23_RS01185 and RCA23_RS10085 and RCA23_RS05420 and RCA23_RS03165 and RCA23_RS14805 and RCA23_RS08510 and RCA23_RS12355 and RCA23_RS14790 and RCA23_RS09830 and RCA23_RS04660 and RCA23_RS11295 and RCA23_RS10785 and RCA23_RS12330 and RCA23_RS06515 and RCA23_RS10950 and RCA23_RS09825 and RCA23_RS12360 and RCA23_RS12340 and RCA23_RS03135 and RCA23_RS13290 and RCA23_RS13285 and RCA23_RS12270 and RCA23_RS13935 and RCA23_RS03155 and RCA23_RS13300 and RCA23_RS12275 and RCA23_RS13170 and RCA23_RS14735.
- H2O + Adenosine 3-5-bisphosphate => Phosphate + AMP in the cytosol. Adenosine 3',5'-bisphosphate 3'-phosphohydrolase (EC 3.1.3.7), encoded by RCA23_RS15350.
- NADH + H+ + (2E)-Decenoyl-CoA => NAD + Decanoyl-CoA in the cytosol. acyl-CoA dehydrogenase (decanoyl-CoA), encoded by RCA23_RS13075.
- ALCTT <=> 2-Oxo-3-hydroxyisovalerate in the cytosol. 2-Acetolactate methylmutase (EC 5.4.99.3), encoded by RCA23_RS01215.
- hexadecanoyl-acp + Malonyl-acyl-carrierprotein- => CO2 + ACP + 3-Oxooctodecanoyl-ACP in the cytosol. 3-Oxooctodecanoyl-ACP:malonyl-[acyl-carrier-protein] C-acyltransferase (decarboxylating) (EC 2.3.1.0), encoded by RCA23_RS08555 and RCA23_RS09230.
- NADPH + H+ + 3-Oxooctodecanoyl-ACP <=> NADP + 3-Hydroxyoctodecanoyl-ACP in the cytosol. 3-Hydroxyoctodecanoyl-ACP:NADP+ oxidoreductase (EC 1.1.1.0), encoded by RCA23_RS11170 and RCA23_RS05665 and RCA23_RS01365 and RCA23_RS09240 and RCA23_RS13270 and RCA23_RS11845.
- 24 UDP-N-acetylglucosamine + Isopentadecanoyllipoteichoic acid (n=24), linked, unsubstituted <=> 24 UDP + Isopentadecanoyllipoteichoic acid (n=24), linked, N-acetyl-D-glucosamine in the cytosol. isopentadecanoyl-lipoteichoic acid synthesis (n=24), linked, N-acetylglucosamine substituted (EC 2.7.8.-), encoded by RCA23_RS03710.
- H2O + 5-Hydroxyisourate => CO2 + H+ + (R)-Allantoin in the cytosol. rxn04132, no gene assigned.
- ATP + DKH <=> ADP + H+ + DKHP in the cytosol. ATP:5-dehydro-2-deoxy-D-gluconate 6-phosphotransferase, encoded by RCA23_RS09970 and RCA23_RS09975 and RCA23_RS04860.
- 24 UDP-N-acetylglucosamine + Isoheptadecanoyllipoteichoic acid (n=24), linked, unsubstituted <=> 24 UDP + Isoheptadecanoyllipoteichoic acid (n=24), linked, N-acetyl-D-glucosamine in the cytosol. isoheptadecanoyl-lipoteichoic acid synthesis (n=24), linked, N-acetylglucosamine substituted (EC 2.7.8.-), encoded by RCA23_RS03710.
- ATP + CoA + fa1 => PPi + AMP + fa1coa in the cytosol. FACOAL140(ISO) (EC 6.2.1.3), encoded by RCA23_RS13340 and RCA23_RS06160 and RCA23_RS14455 and RCA23_RS01485 and RCA23_RS02660 and RCA23_RS13880 and RCA23_RS14600.
- H2O + alpha-Methyl-D-glucoside <=> D-Glucose + Methanol in the cytosol. beta-glucosidase (methyl-alpha-D-glucoside) (EC 3.2.1.21), encoded by RCA23_RS08390.
- D-Glucose <=> D-Fructose in the cytosol. D-glucose aldose-ketose-isomerase (EC 5.3.1.5), encoded by RCA23_RS02655.
- ATP + D-Fructose <=> ADP + H+ + D-fructose-6-phosphate in the cytosol. ATP:D-fructose 6-phosphotransferase (EC 2.7.1.1, 2.7.1.4), encoded by RCA23_RS00510 and RCA23_RS14820.
- D-glucose-6-phosphate <=> D-fructose-6-phosphate in the cytosol. D-glucose-6-phosphate aldose-ketose-isomerase (EC 5.3.1.9), encoded by RCA23_RS08445.
- H2O + beta-Methylglucoside <=> D-Glucose + Methanol in the cytosol. beta-glucosidase (EC 3.2.1.21), encoded by RCA23_RS08390.
- NADH + H+ + 4-methyl-trans-pent-2-enoyl-ACP => NAD + 4-methyl-pentanoyl-ACP in the cytosol. 4-methyl-trans-pent-2-enoyl-ACP:NAD+ oxidoreductase (A-specific) (EC 1.3.1.0), encoded by RCA23_RS10310 and RCA23_RS08765.
- Malonyl-acyl-carrierprotein- + 4-methyl-pentanoyl-ACP => CO2 + ACP + 6-methyl-3-oxo-heptanoyl-ACP in the cytosol. 4-methyl-pentanoyl-ACP:malonyl-[acyl-carrier-protein] C-acyltransferase (decarboxylating) (EC 2.3.1.0), encoded by RCA23_RS08555 and RCA23_RS09230.
- NADPH + H+ + 6-methyl-3-oxo-heptanoyl-ACP <=> NADP + 6-methyl-3-hydroxy-heptanoyl-ACP in the cytosol. 6-methyl-3-oxo-heptanoyl-ACP:NADP+ oxidoreductase (EC 1.1.1.0), encoded by RCA23_RS11170 and RCA23_RS05665 and RCA23_RS01365 and RCA23_RS09240 and RCA23_RS13270 and RCA23_RS11845.
- NADH + H+ + 12-methyl-trans-tridec-2-enoyl-ACP => NAD + 12-methyl-tridecanoyl-ACP in the cytosol. 12-methyl-trans-tridec-2-enoyl-ACP:NAD+ oxidoreductase (A-specific) (EC 1.3.1.0), encoded by RCA23_RS10310 and RCA23_RS08765.
- Malonyl-acyl-carrierprotein- + 12-methyl-tridecanoyl-ACP => CO2 + ACP + 14-methyl-3-oxo-pentadecanoyl-ACP in the cytosol. 12-methyl-tridecanoyl-ACP:malonyl-[acyl-carrier-protein] C-acyltransferase (decarboxylating) (EC 2.3.1.0), encoded by RCA23_RS09230 and RCA23_RS08555.
- NADPH + H+ + 14-methyl-3-oxo-pentadecanoyl-ACP <=> NADP + 14-methyl-3-hydroxy-pentadecanoyl-ACP in the cytosol. 14-methyl-3-oxo-pentadecanoyl-ACP:NADP+ oxidoreductase (EC 1.1.1.0), encoded by RCA23_RS11170 and RCA23_RS05665 and RCA23_RS01365 and RCA23_RS09240 and RCA23_RS13270 and RCA23_RS11845.
- H2O + Glycerone-phosphate => Phosphate + Glycerone in the cytosol. Glycerone phosphate phosphohydrolase (alkaline optimum) (EC 3.1.3.1, 3.1.3.2), encoded by RCA23_RS13560 and RCA23_RS15910 and RCA23_RS13550.
- H+ + Glycerol-3-phosphate + Palmitoyl-CoA => CoA + 1-hexadecanoyl-sn-glycerol 3-phosphate in the cytosol. glycerol-3-phosphate: acyl-coa acyltransferase (16:0) (EC 2.3.1.15), encoded by RCA23_RS08550 and RCA23_RS02880.
- Palmitoyl-CoA + 1-hexadecanoyl-sn-glycerol 3-phosphate => CoA + 1,2-dihexadecanoyl-sn-glycerol 3-phosphate in the cytosol. palmitoyl-1-acylglycerol-3-phosphate O-acyltransferase (EC 2.3.1.51), encoded by RCA23_RS06560.
- 4a-Hydroxytetrahydrobiopterin <=> H2O + Dihydrobiopterin in the cytosol. 4a-hydroxytetrahydrobiopterin hydro-lyase (EC 4.2.1.96), encoded by RCA23_RS01745.
- ATP + CoA + fa11 => PPi + AMP + fa11coa in the cytosol. FACOAL170(ISO) (EC 6.2.1.3), encoded by RCA23_RS13340 and RCA23_RS06160 and RCA23_RS14455 and RCA23_RS01485 and RCA23_RS02660 and RCA23_RS13880 and RCA23_RS14600.
- 24 UDP-N-acetylglucosamine + Stearoyllipoteichoic acid (n=24), linked, unsubstituted <=> 24 UDP + Stearoyllipoteichoic acid (n=24), linked, N-acetyl-D-glucosamine in the cytosol. stearoyl-lipoteichoic acid synthesis (n=24), linked, N-acetylglucosamine substituted (EC 2.7.8.-), encoded by RCA23_RS03710.
- ATP + CoA + fa3 => PPi + AMP + fa3coa in the cytosol. FACOAL150(ISO) (EC 6.2.1.3), encoded by RCA23_RS13340 and RCA23_RS06160 and RCA23_RS14455 and RCA23_RS01485 and RCA23_RS02660 and RCA23_RS13880 and RCA23_RS14600.
- NAD + Dihydrolipoamide <=> NADH + H+ + Lipoamide in the cytosol. Dihydrolipoamide:NAD+ oxidoreductase (EC 1.8.1.4), encoded by RCA23_RS07455 or RCA23_RS07300.
- 24 UDP-N-acetylglucosamine + Isohexadecanoyllipoteichoic acid (n=24), linked, unsubstituted <=> 24 UDP + Isohexadecanoyllipoteichoic acid (n=24), linked, N-acetyl-D-glucosamine in the cytosol. isohexadecanoyl-lipoteichoic acid synthesis (n=24), linked, N-acetylglucosamine substituted (EC 2.7.8.-), encoded by RCA23_RS03710.
- NADH + H+ + 8-methyl-trans-non-2-enoyl-ACP => NAD + 8-methyl-nonanoyl-ACP in the cytosol. 8-methyl-trans-non-2-enoyl-ACP:NAD+ oxidoreductase (A-specific) (EC 1.3.1.0), encoded by RCA23_RS10310 and RCA23_RS08765.
- Malonyl-acyl-carrierprotein- + 8-methyl-nonanoyl-ACP => CO2 + ACP + 10-methyl-3-oxo-undecanoyl-ACP in the cytosol. 8-methyl-nonanoyl-ACP:malonyl-[acyl-carrier-protein] C-acyltransferase (decarboxylating) (EC 2.3.1.0), encoded by RCA23_RS09230 and RCA23_RS08555.
- NADPH + H+ + 10-methyl-3-oxo-undecanoyl-ACP <=> NADP + 10-methyl-3-hydroxy-undecanoyl-ACP in the cytosol. 10-methyl-3-oxo-undecanoyl-ACP:NADP+ oxidoreductase (EC 1.1.1.0), encoded by RCA23_RS11170 and RCA23_RS05665 and RCA23_RS01365 and RCA23_RS09240 and RCA23_RS13270 and RCA23_RS11845.
- NADH + H+ + (2E)-Dodecenoyl-CoA => NAD + Lauroyl-CoA in the cytosol. acyl-CoA dehydrogenase (dodecanoyl-CoA), encoded by RCA23_RS13075.
- H2O + 5-Hydroxyisourate => CO2 + H+ + Allantoin in the cytosol. rxn04133, no gene assigned.
- 24 UDP-N-acetylglucosamine + Myristoyllipoteichoic acid (n=24), linked, unsubstituted <=> 24 UDP + Myristoyllipoteichoic acid (n=24), linked, N-acetyl-D-glucosamine in the cytosol. myristoyl-lipoteichoic acid synthesis (n=24), linked, N-acetylglucosamine substituted (EC 2.7.8.-), encoded by RCA23_RS03710.
- H2O + Cystathionine => NH3 + Pyruvate + Homocysteine in the cytosol. Cystathionine L-homocysteine-lyase (deaminating) (EC 4.4.1.8), encoded by RCA23_RS13610.
- TPP + ALCTT <=> Pyruvate + 2-Hydroxyethyl-ThPP in the cytosol. 2-Acetolactate pyruvate-lyase (carboxylating) (EC 2.2.1.6), encoded by RCA23_RS08700 and RCA23_RS08705.
- 2-Oxobutyrate + 2-Hydroxyethyl-ThPP <=> TPP + 2-Aceto-2-hydroxybutanoate in the cytosol. (S)-2-Aceto-2-hydroxybutanoate pyruvate-lyase (carboxylating) (EC 2.2.1.6), encoded by RCA23_RS08700 and RCA23_RS08705.
- NADH + H+ + trans-Octodec-2-enoyl-ACP => NAD + Octodecanoyl-ACP in the cytosol. trans-Octodec-2-enoyl-ACP:NAD+ oxidoreductase (A-specific) (EC 1.3.1.0), encoded by RCA23_RS10310 and RCA23_RS08765.
- O2 + 2 Isobutyryl-CoA => 2 H2O + 2 Methacrylyl-CoA in the cytosol. 2-Methylpropanoyl-CoA:oxygen 2,3-oxidoreductase (EC 1.3.99.2), encoded by RCA23_RS02290.
- 24 UDP-N-acetylglucosamine + Isotetradecanoyllipoteichoic acid (n=24), linked, unsubstituted <=> 24 UDP + Isotetradecanoyllipoteichoic acid (n=24), linked, N-acetyl-D-glucosamine in the cytosol. isotetradecanoyl-lipoteichoic acid synthesis (n=24), linked, N-acetylglucosamine substituted (EC 2.7.8.-), encoded by RCA23_RS03710.
- 2 Phosphatidylglycerol dioctadecanoyl => Glycerol + Stearoylcardiolipin (B. subtilis) in the cytosol. stearoyl-cardiolipin synthase, no gene assigned.
- Isopentenyldiphosphate + all-trans-Heptaprenyl diphosphate => PPi + H+ + Farnesylfarnesylgeraniol in the cytosol. rxn12008 (EC 2.5.1.-), no gene assigned.
- 2-Oxoglutarate + H+ + Isochorismate => CO2 + Pyruvate + SHCHC in the cytosol. menaquinone biosynthesis protein-related (EC 2.5.1.64, 4.1.1.71, 4.1.3.-), no gene assigned.
- H2O + trdox + Peptide-L-methionine <=> trdrd + Peptide-L-methionine (R)-S-oxide in the cytosol. peptide-methionine:thioredoxin-disulfide S-oxidoreductase (EC 1.8.4.12), encoded by RCA23_RS08535.
- H2O2 + trdrd => 2 H2O + trdox in the cytosol. hydrogen peroxide reductase (thioredoxin) (EC 1.11.1.-), encoded by RCA23_RS00250.
- S-Adenosyl-L-methionine + Putrescine => CO2 + 5-Methylthioadenosine + Spermidine in the cytosol. Spermidine synthase, no gene assigned.
- H+ + 5-Methylthioadenosine + L-Homoserine => H2O + S-Adenosyl-L-methionine in the cytosol. S-Adenosyl-L-methionine hydrolase (EC 3.3.1.2), no gene assigned.